GLY transport in Acinetobacter baumannii strain 470.775
Subsystem of iCN718 strain model 470.775, a genome-scale metabolic model of Acinetobacter baumannii strain 470.775. It holds 3 reactions.

1. Glycine transport via ABC system
   ATP C10H12N5O13P3 [cytosol] + Glycine [extracellular space] + H2O [cytosol] → ADP C10H12N5O10P2 [cytosol] + Glycine [cytosol] + H+ [cytosol] + Phosphate [cytosol]

2. Glycine reversible transport via proton symport
   Glycine [extracellular space] + H+ [extracellular space] → Glycine [cytosol] + H+ [cytosol]

3. Glycine transport via sodium symport
   Glycine [extracellular space] + Sodium [extracellular space] → Glycine [cytosol] + Sodium [cytosol]